Biotin metabolism in Sulfurovum lithotrophicum
Subsystem of KBase model GCF_000987835.1, a genome-scale metabolic model of Sulfurovum lithotrophicum. It holds 3 reactions and 3 genes.
The model file names no subsystems; reactions are grouped by the subsystem or pathway that their identifiers have in BiGG, VMH, KEGG or MetaCyc, so a group may be only a fragment of its pathway.

reaction | equation | compartment | EC | gene rule | PMID
rxn02297_c0: 6-Carboxyhexanoyl-CoA:L-alanine C-carboxyhexanoyltransferase (decarboxylating) | L-Alanine + H+ + Pimeloyl-CoA => CoA + CO2 + 8-Amino-7-oxononanoate | cytosol | 2.3.1.47 | YH65_RS09415 | -
rxn02312_c0: S-Adenosyl-L-methionine:8-amino-7-oxononanoate aminotransferase | S-Adenosyl-L-methionine + 8-Amino-7-oxononanoate <=> 7-8-Diaminononanoate + S-Adenosyl-4-methylthio-2-oxobutanoate | cytosol | 2.6.1.62 | YH65_RS07975 | -
rxn02277_c0: 7,8-Diaminononanoate:carbon-dioxide cyclo-ligase | ATP + CO2 + 7-8-Diaminononanoate => ADP + Phosphate + 3 H+ + Dethiobiotin | cytosol | 6.3.3.3 | YH65_RS01835 | -